# Cardiolipin Biosynthesis CL(i-12:0/18:2(9Z,11Z)/a-15:0/a-25:0)[rac] (SMP0353530)

Organism: Homo sapiens
Category: Metabolite Pathway / Metabolic

## Summary
Cardiolipin (CL) is an important component of the inner mitochondrial membrane where it constitutes about 20% of the total lipid composition. It is essential for the optimal function of numerous enzymes that are involved in mitochondrial energy metabolism (Wikipedia). Cardiolipin biosynthesis occurs mainly in the mitochondria, but there also exists an alternative synthesis route for CDP-diacylglycerol that takes place in the endoplasmic reticulum. This second route may supplement this pathway. All membrane-localized enzymes are coloured dark green in the image. First, dihydroxyacetone phosphate (or glycerone phosphate) from glycolysis is used by the cytosolic enzyme glycerol-3-phosphate dehydrogenase [NAD(+)] to synthesize sn-glycerol 3-phosphate. Second, the mitochondrial outer membrane enzyme glycerol-3-phosphate acyltransferase esterifies an acyl-group to the sn-1 position of sn-glycerol 3-phosphate to form 1-acyl-sn-glycerol 3-phosphate (lysophosphatidic acid or LPA). Third, the enzyme 1-acyl-sn-glycerol-3-phosphate acyltransferase converts LPA into phosphatidic acid (PA or 1,2-diacyl-sn-glycerol 3-phosphate) by esterifying an acyl-group to the sn-2 position of the glycerol backbone. PA is then transferred to the inner mitochondrial membrane to continue cardiolipin synthesis. Fourth, magnesium-dependent phosphatidate cytidylyltransferase catalyzes the conversion of PA into CDP-diacylglycerol. Fifth, CDP-diacylglycerol--glycerol-3-phosphate 3-phosphatidyltransferase synthesizes phosphatidylglycerophosphate (PGP). Sixth, phosphatidylglycerophosphatase and protein-tyrosine phosphatase dephosphorylates PGP to form phosphatidylglycerol (PG). Last, cardiolipin synthase catalyzes the synthesis of cardiolipin by transferring a phosphatidyl group from a second CDP-diacylglycerol to PG. It requires a divalent metal cation cofactor.

## Reactions among these elements
1. Dihydroxyacetone phosphate + NADH => Glycerol 3-phosphate + NAD; catalysed by Glycerol-3-phosphate dehydrogenase [NAD(+)], cytoplasmic (GPD1)
2. Isododecanoyl-CoA + Glycerol 3-phosphate => Coenzyme A + LysoPA(i-12:0/0:0); catalysed by Glycerol-3-phosphate acyltransferase (GPAM)
3. LysoPA(i-12:0/0:0) + (9Z,11Z)-Octadecadienoyl-CoA => PA(i-12:0/18:2(9Z,11Z)) + Coenzyme A; catalysed by 1-Acyl-sn-glycerol-3-phosphate acyltransferase epsilon (AGPAT5)
4. Cytidine triphosphate + PA(i-12:0/18:2(9Z,11Z)) => Pyrophosphate + CDP-DG(i-12:0/18:2(9Z,11Z)); catalysed by Phosphatidate cytidylyltransferase 2 (CDS2)
5. CDP-DG(i-12:0/18:2(9Z,11Z)) + Glycerol 3-phosphate => PGP(i-12:0/18:2(9Z,11Z)) + Cytidine monophosphate; catalysed by CDP-diacylglycerol--glycerol-3-phosphate 3-phosphatidyltransferase, mitochondrial (PGS1)

## Proteins
Glycerol-3-phosphate dehydrogenase [NAD(+)], cytoplasmic (GPD1, P21695); 1-Acyl-sn-glycerol-3-phosphate acyltransferase epsilon (AGPAT5, Q9NUQ2); Phosphatidate cytidylyltransferase 2 (CDS2, O95674); CDP-diacylglycerol--glycerol-3-phosphate 3-phosphatidyltransferase, mitochondrial (PGS1, Q32NB8); Phosphatidylglycerophosphatase and protein-tyrosine phosphatase 1 (PTPMT1, Q8WUK0); Cardiolipin synthase (CRLS1, Q9UJA2); Glycerol-3-phosphate acyltransferase

## Genes in the diagram
GPAM

## Metabolites
(9Z,11Z)-Octadecadienoyl-CoA; CDP-DG(a-15:0/a-25:0); CDP-DG(i-12:0/18:2(9Z,11Z)); Coenzyme A; Cytidine monophosphate; Cytidine triphosphate; Dihydroxyacetone phosphate; Glycerol 3-phosphate; Hydrogen Ion; Isododecanoyl-CoA; LysoPA(i-12:0/0:0); NAD; NADH; PA(i-12:0/18:2(9Z,11Z)); PG(16:0/16:0); PGP(i-12:0/18:2(9Z,11Z)); Phosphate; Pyrophosphate; Water

## References
PMID 16678169, PMID 21173190, PMID 22409430, PMID 16460752, PMID 24549054, PMID 7772607, PMID 14702039, PMID 17974005